Cardiolipin Biosynthesis CL(i-13:0/i-19:0/i-12:0/i-13:0) (SMP0059294, PW060233)

Organism: Homo sapiens
Category: Disease

Summary:
Cardiolipin (CL) is an important component of the inner mitochondrial membrane where it constitutes about 20% of the total lipid composition. It is essential for the optimal function of numerous enzymes that are involved in mitochondrial energy metabolism. (Wikipedia) Cardiolipin biosynthesis occurs mainly in the mitochondria, but there also exists an alternative synthesis route for CDP-diacylglycerol that takes place in the endoplasmic reticulum. This second route may supplement this pathway. All membrane-localized enzymes are coloured dark green in the image. First, dihydroxyacetone phosphate (or glycerone phosphate) from glycolysis is used by the cytosolic enzyme glycerol-3-phosphate dehydrogenase [NAD(+)] to synthesize sn-glycerol 3-phosphate. Second, the mitochondrial outer membrane enzyme glycerol-3-phosphate acyltransferase esterifies an acyl-group to the sn-1 position of sn-glycerol 3-phosphate to form 1-acyl-sn-glycerol 3-phosphate (lysophosphatidic acid or LPA). Third, the enzyme 1-acyl-sn-glycerol-3-phosphate acyltransferase converts LPA into phosphatidic acid (PA or 1,2-diacyl-sn-glycerol 3-phosphate) by esterifying an acyl-group to the sn-2 position of the glycerol backbone. PA is then transferred to the inner mitochondrial membrane to continue cardiolipin synthesis. Fourth, magnesium-dependent phosphatidate cytidylyltransferase catalyzes the conversion of PA into CDP-diacylglycerol. Fifth, CDP-diacylglycerol--glycerol-3-phosphate 3-phosphatidyltransferase synthesizes phosphatidylglycerophosphate (PGP). Sixth, phosphatidylglycerophosphatase and protein-tyrosine phosphatase dephosphorylates PGP to form phosphatidylglycerol (PG). Last, cardiolipin synthase catalyzes the synthesis of cardiolipin by transferring a phosphatidyl group from a second CDP-diacylglycerol to PG. It requires a divalent metal cation cofactor. Newly synthesized cardiolipins undergo remodeling, a process carried out by the enzyme tafazzin. A mutated tafazzin gene disrupts this post-synthetic remodeling and causes Barth syndrome (BTHS), an X-linked human disease (PMID: 16973164). BTHS patients seem to lack acyl specificity and consequently, many potential cardiolipin species can exist (PMID: 16226238).

Reactions:
1. NADH + Dihydroxyacetone phosphate + Hydrogen Ion => NAD + Glycerol 3-phosphate; catalysed by Glycerol-3-phosphate dehydrogenase [NAD(+)], cytoplasmic (GPD1)
2. Isotridecanoyl-CoA + Glycerol 3-phosphate => Coenzyme A + LPA(i-13:0/0:0); catalysed by Glycerol-3-phosphate acyltransferase 1, mitochondrial (GPAM)
3. LPA(i-13:0/0:0) + Isononadecanoyl-CoA => Coenzyme A + PA(i-13:0/i-19:0); catalysed by 1-acyl-sn-glycerol-3-phosphate acyltransferase epsilon (AGPAT5)
4. Cytidine triphosphate + PA(i-13:0/i-19:0) => CDP-DG(i-13:0/i-19:0) + Pyrophosphate; catalysed by Phosphatidate cytidylyltransferase 2 (CDS2); EC 2.7.7.41
5. CDP-DG(i-13:0/i-19:0) + Glycerol 3-phosphate => PGP(i-13:0/i-19:0) + Cytidine monophosphate; catalysed by CDP-diacylglycerol--glycerol-3-phosphate 3-phosphatidyltransferase, mitochondrial (PGS1); EC 2.7.8.5
6. PGP(i-13:0/i-19:0) + Water => PG(i-13:0/i-19:0) + Phosphate; catalysed by Phosphatidylglycerophosphatase and protein-tyrosine phosphatase 1 (PTPMT1)
7. PG(i-13:0/i-19:0) + CDP-DG(i-12:0/i-13:0) => Cytidine monophosphate + CL(i-13:0/i-19:0/i-12:0/i-13:0); catalysed by Cardiolipin synthase (CRLS1)

Linked pathways:
Glycolysis via Dihydroxyacetone phosphate

Proteins:
Phosphatidate cytidylyltransferase 2 (CDS2, O95674); Cardiolipin synthase (CRLS1, Q9UJA2); CDP-diacylglycerol--glycerol-3-phosphate 3-phosphatidyltransferase, mitochondrial (PGS1, Q32NB8); Glycerol-3-phosphate acyltransferase 1, mitochondrial (GPAM, Q9HCL2); Glycerol-3-phosphate dehydrogenase [NAD(+)], cytoplasmic (GPD1, P21695); Phosphatidylglycerophosphatase and protein-tyrosine phosphatase 1 (PTPMT1, Q8WUK0); 1-acyl-sn-glycerol-3-phosphate acyltransferase epsilon (AGPAT5, Q9NUQ2)

Metabolites:
CDP-DG(i-12:0/i-13:0); CDP-DG(i-13:0/i-19:0); CL(i-13:0/i-19:0/i-12:0/i-13:0); Coenzyme A; Cytidine monophosphate; Cytidine triphosphate; Dihydroxyacetone phosphate; Glycerol 3-phosphate; Hydrogen Ion; Isononadecanoyl-CoA; Isotridecanoyl-CoA; LPA(i-13:0/0:0); NAD; NADH; PA(i-13:0/i-19:0); PG(i-13:0/i-19:0); PGP(i-13:0/i-19:0); Phosphate; Pyrophosphate; Water

References:
PMID 16678169, PMID 21173190, PMID 22409430, PMID 18238778, PMID 16460752, PMID 24549054, PMID 7772607, PMID 14702039, PMID 17974005